A KEGG organism pathway
Organism: Gordonia sp. PS3 (Prokaryotes > Bacteria > Actinomycetota > Gordonia)
Projected from a reference pathway through KEGG orthologs, so not all of it need apply to this organism.
Only part of this genome's gene assignments is listed here.

Reactions:
* (6Z,9Z,12Z,15Z,18Z,21Z)-Tetracosahexaenoyl-CoA => (2E,6Z,9Z,12Z,15Z,18Z,21Z)-Tetracosaheptaenoyl-CoA. (6Z,9Z,12Z,15Z,18Z,21Z)-Tetracosahexaenoyl-CoA + Oxygen <=> (2E,6Z,9Z,12Z,15Z,18Z,21Z)-Tetracosaheptaenoyl-CoA + Hydrogen peroxide (R07934, EC 1.3.3.6). Catalysed by acyl-CoA oxidase: ACE11G_09500.
* (6Z,9Z,12Z,15Z,18Z)-Tetracosapentaenoyl-CoA => (2E,6Z,9Z,12Z,15Z,18Z)-Tetracosahexaenoyl-CoA. (6Z,9Z,12Z,15Z,18Z)-Tetracosapentaenoyl-CoA + Oxygen <=> (2E,6Z,9Z,12Z,15Z,18Z)-Tetracosahexaenoyl-CoA + Hydrogen peroxide (R07950, EC 1.3.3.6). Catalysed by acyl-CoA oxidase: ACE11G_09500.
* Octadecanoyl-[acyl-carrier protein] => Oleoyl-[acyl-carrier protein]. Octadecanoyl-[acyl-carrier protein] + 2 Reduced ferredoxin + Oxygen + 2 H+ <=> Oleoyl-[acyl-carrier protein] + 2 Oxidized ferredoxin + 2 H2O (R03370, EC 1.14.19.2). Catalysed by acyl-[acyl-carrier protein] desaturase: ACE11G_03480, ACE11G_10415, ACE11G_12850.

The pathway described above: Biosynthesis of unsaturated fatty acids - Gordonia sp. PS3
KEGG pathway gop01040
Class: Metabolism > Lipid metabolism
